Pathway: Ubiquinone and other terpenoid-quinone biosynthesis - Bacillus sp. BH072
KEGG pathway bacb00130
Organism: Bacillus sp. BH072 (Prokaryotes > Bacteria > Bacilli > Bacillus)
Projected from a reference pathway through KEGG orthologs, so not all of it need apply to this organism.
Class: Metabolism > Metabolism of cofactors and vitamins

[Menaquinone biosynthesis, chorismate (+ polyprenyl-PP) => menaquinol (module M00116, complete in this genome)]
1. Chorismate <=> Isochorismate (R01717, EC 5.4.4.2). Catalysed by isochorismate synthase: OY17_17845; menaquinone-specific isochorismate synthase: OY17_17220.
2. Isochorismate => 2-Succinyl-5-enolpyruvyl-6-hydroxy-3-cyclohexene-1-carboxylate. Isochorismate + 2-Oxoglutarate <=> 2-Succinyl-5-enolpyruvyl-6-hydroxy-3-cyclohexene-1-carboxylate + CO2 (R08165, EC 2.2.1.9). Catalysed by 2-succinyl-5-enolpyruvyl-6-hydroxy-3-cyclohexene-1-carboxylate synthase: OY17_17215.
3. 2-Succinyl-5-enolpyruvyl-6-hydroxy-3-cyclohexene-1-carboxylate => (1R,6R)-6-Hydroxy-2-succinylcyclohexa-2,4-diene-1-carboxylate. 2-Succinyl-5-enolpyruvyl-6-hydroxy-3-cyclohexene-1-carboxylate <=> (1R,6R)-6-Hydroxy-2-succinylcyclohexa-2,4-diene-1-carboxylate + Pyruvate (R08166, EC 4.2.99.20). Catalysed by 2-succinyl-6-hydroxy-2,4-cyclohexadiene-1-carboxylate synthase: OY17_17210.
4. (1R,6R)-6-Hydroxy-2-succinylcyclohexa-2,4-diene-1-carboxylate => 2-Succinylbenzoate. 2-Succinylbenzoate + H2O <=> (1R,6R)-6-Hydroxy-2-succinylcyclohexa-2,4-diene-1-carboxylate (R04031, EC 4.2.1.113). Catalysed by o-succinylbenzoate synthase: OY17_17195.
5. 2-Succinylbenzoate => 2-Succinylbenzoyl-CoA. ATP + 2-Succinylbenzoate + CoA <=> AMP + Diphosphate + 2-Succinylbenzoyl-CoA (R04030, EC 6.2.1.26). Catalysed by o-succinylbenzoate---CoA ligase: OY17_17200.
6. 2-Succinylbenzoyl-CoA <=> 1,4-Dihydroxy-2-naphthoyl-CoA. 2-Succinylbenzoyl-CoA <=> 1,4-Dihydroxy-2-naphthoyl-CoA + H2O (R07263, EC 4.1.3.36). Catalysed by naphthoate synthase: OY17_17205.
7. 1,4-Dihydroxy-2-naphthoyl-CoA => 1,4-Dihydroxy-2-naphthoate. 1,4-Dihydroxy-2-naphthoyl-CoA + H2O <=> 1,4-Dihydroxy-2-naphthoate + CoA (R07262, EC 3.1.2.28). Catalysed by 1,4-dihydroxy-2-naphthoyl-CoA hydrolase: OY17_17695.
8. 1,4-Dihydroxy-2-naphthoate + all-trans-Polyprenyl diphosphate => Demethylmenaquinol. all-trans-Polyprenyl diphosphate + 1,4-Dihydroxy-2-naphthoate <=> Demethylmenaquinol + Diphosphate + CO2 (R10757, EC 2.5.1.74). Catalysed by 1,4-dihydroxy-2-naphthoate polyprenyltransferase: OY17_01505.
9. Demethylmenaquinol => Menaquinol. Demethylmenaquinol + S-Adenosyl-L-methionine <=> Menaquinol + S-Adenosyl-L-homocysteine (R09736, EC 2.1.1.163). Catalysed by demethylmenaquinone methyltransferase / 2-methoxy-6-polyprenyl-1,4-benzoquinol methylase: OY17_13735.

[Further reactions]
2-Methoxy-6-all-trans-polyprenyl-1,4-benzoquinol => 5-Methoxy-2-methyl-3-(all-trans-polyprenyl)benzene-1,4-diol. S-Adenosyl-L-methionine + 2-Methoxy-6-all-trans-polyprenyl-1,4-benzoquinol <=> S-Adenosyl-L-homocysteine + 5-Methoxy-2-methyl-3-(all-trans-polyprenyl)benzene-1,4-diol (R09737, EC 2.1.1.201). Catalysed by demethylmenaquinone methyltransferase / 2-methoxy-6-polyprenyl-1,4-benzoquinol methylase: OY17_13735.
4-Hydroxy-3-polyprenylbenzoate => 2-Polyprenylphenol. 2-Polyprenylphenol + CO2 <=> 4-Hydroxy-3-polyprenylbenzoate (R04985, EC 4.1.1.98). Catalysed by flavin prenyltransferase: OY17_04550.
Phylloquinone => Phylloquinol. Phylloquinone + NADH + H+ <=> Phylloquinol + NAD+ (R03816, EC 1.6.5.2). Catalysed by NAD(P)H dehydrogenase (quinone): OY17_06875; NAD(P)H dehydrogenase (quinone): OY17_07330.
Menaquinone => Menaquinol. Menaquinone + H+ + NADH <=> Menaquinol + NAD+ (R02964, EC 1.6.5.2). Catalysed by NAD(P)H dehydrogenase (quinone): OY17_06875; NAD(P)H dehydrogenase (quinone): OY17_07330.
2-Polyprenyl-6-methoxy-1,4-benzoquinone + S-Adenosyl-L-methionine <=> 2-Polyprenyl-3-methyl-6-methoxy-1,4-benzoquinone + S-Adenosyl-L-homocysteine (R08774). Catalysed by demethylmenaquinone methyltransferase / 2-methoxy-6-polyprenyl-1,4-benzoquinol methylase: OY17_13735.

[Modules complete in this genome]
Menaquinone biosynthesis, chorismate (+ polyprenyl-PP) => menaquinol (M00116)
